One subsystem of TBepi3207 (celawson87/reverseEcology), a genome-scale metabolic model of an organism or community that the file does not name: 10 reactions and 10 genes.
The model file names no subsystems; reactions are grouped by the subsystem or pathway that their identifiers have in BiGG, VMH, KEGG or MetaCyc, so a group may be only a fragment of its pathway.

1. L-aspartate oxidase, EC 1.4.3.16
   O2 + L-Aspartate => H2O2 + H+ + Iminoaspartate  (cytosol)
   Genes: TBepi3207_CDS_629

2. quinolinate synthase, EC 2.5.1.72
   Glycerone-phosphate + Iminoaspartate => 2 H2O + Phosphate + H+ + Quinolinate  (cytosol)
   Genes: TBepi3207_CDS_949

3. Nicotinate-nucleotide:pyrophosphate phosphoribosyltransferase, EC 2.4.2.19
   2 H+ + PRPP + Quinolinate => CO2 + PPi + Nicotinate ribonucleotide  (cytosol)
   Genes: TBepi3207_CDS_630

4. ATP:nicotinamide-nucleotide adenylyltransferase, EC 2.7.7.1, 2.7.7.18
   ATP + Nicotinate ribonucleotide <=> PPi + Deamido-NAD  (cytosol)
   Genes: TBepi3207_CDS_1059

5. Deamino-NAD+:ammonia ligase (AMP-forming), EC 6.3.1.5, 6.3.5.1
   ATP + NH3 + Deamido-NAD => NAD + PPi + AMP  (cytosol)
   Genes: TBepi3207_CDS_36

6. Deamido-NAD+:L-glutamine amido-ligase (AMP-forming), EC 6.3.5.1
   H2O + ATP + L-Glutamine + Deamido-NAD => NAD + PPi + AMP + L-Glutamate  (cytosol)
   Genes: TBepi3207_CDS_36

7. Nicotinate D-ribonucleoside:orthophosphate ribosyltransferase, EC 2.4.2.1
   Phosphate + Nicotinate D-ribonucleoside <=> Niacin + Ribose 1-phosphate  (cytosol)
   Genes: TBepi3207_CDS_1023

8. N-Ribosylnicotinamide:orthophosphate ribosyltransferase, EC 2.4.2.1
   Phosphate + N-Ribosylnicotinamide <=> Nicotinamide + Ribose 1-phosphate  (cytosol)
   Genes: TBepi3207_CDS_1023

9. NADPH:NAD+ oxidoreductase (B-specific), EC 1.6.1.1, 1.6.1.2, 1.6.1.3
   NAD + NADPH <=> NADH + NADP  (cytosol)
   Genes: (TBepi3207_CDS_6 or TBepi3207_CDS_5) or TBepi3207_CDS_4

10. ATP:NAD+ 2'-phosphotransferase, EC 2.7.1.23
   ATP + NAD <=> NADP + ADP  (cytosol)
   Genes: TBepi3207_CDS_176

Subsystem: Nicotinate and nicotinamide metabolism